Transport, extracellular in an organism or community that the file does not name
Subsystem of SRR9205838.asm1 (Gibbons-Lab/2021_microbiome_course_data), a genome-scale metabolic model of an organism or community that the file does not name. It holds 41 reactions and 29 genes.
The model file names no subsystems; reactions are grouped by the subsystem or pathway that their identifiers have in BiGG, VMH, KEGG or MetaCyc, so a group may be only a fragment of its pathway.

reaction | equation | compartment | EC | gene rule | PMID
L arabinitol transport via passive diffusion | L Arabinitol [extracellular space] <=> L Arabinitol [cytosol] | several | - | - | -
Acetaldehyde reversible transport | Acetaldehyde [extracellular space] <=> Acetaldehyde [cytosol] | several | - | none (spontaneous) | -
Transport of N-Acetyl-L-Glutamate, Diffusion | N-Acetyl-L-glutamate [cytosol] <=> N-Acetyl-L-glutamate [extracellular space] | several | - | - | -
L alanine reversible transport via proton symport | L-Alanine [extracellular space] + H+ [extracellular space] => L-Alanine [cytosol] + H+ [cytosol] | several | - | k141_134_127 | -
Alanine-Sodium symporter | L-Alanine [extracellular space] + Sodium [extracellular space] => L-Alanine [cytosol] + Sodium [cytosol] | several | - | k141_134_127 or k141_162_15 or k141_25_41 | -
L arganine reversible transport via proton symport | L-Arginine [extracellular space] + H+ [extracellular space] => L-Arginine [cytosol] + H+ [cytosol] | several | - | k141_162_15 | -
ARGtiDF | L-Arginine [extracellular space] <=> L-Arginine [cytosol] | several | - | k141_162_15 | -
L-asparagine transport in via sodium symport | L-Asparagine [extracellular space] + Sodium [extracellular space] => L-Asparagine [cytosol] + Sodium [cytosol] | several | - | k141_25_41 | -
Benzoate transport (diffusion) | Benzoate [extracellular space] <=> Benzoate [cytosol] | several | - | none (spontaneous) | -
CAATPS | ATP [cytosol] + 2 Calcium [cytosol] + H2O [cytosol] => ADP [cytosol] + 2 Calcium [extracellular space] + H+ [extracellular space] + Phosphate [cytosol] | several | - | k141_114_15 | -
CO2 transporter via diffusion | CO2 [extracellular space] <=> CO2 [cytosol] | several | - | none (spontaneous) | -
Deoxyribose transport via ABC system | ATP [cytosol] + Deoxyribose [extracellular space] + H2O [cytosol] => ADP [cytosol] + Deoxyribose [cytosol] + H+ [cytosol] + Phosphate [cytosol] | several | - | k141_105_33 | -
D lactate transport via proton symport | H+ [extracellular space] + D-Lactate [extracellular space] => H+ [cytosol] + D-Lactate [cytosol] | several | - | k141_105_56 | -
Iron  II  transport | Fe2+ [extracellular space] => Fe2+ [cytosol] | several | - | k141_113_181 or k141_113_92 or k141_134_120 or k141_57_123 or k141_7_94 | -
Glycoaldehydye reversible transport | Glycolaldehyde [extracellular space] <=> Glycolaldehyde [cytosol] | several | - | - | -
D-glucose transport in via proton symport | D-Glucose [extracellular space] + H+ [extracellular space] => D-Glucose [cytosol] + H+ [cytosol] | several | - | k141_34_5 or k141_60_689 | -
Glycolate transport via diffusion | Glycolate [extracellular space] <=> Glycolate [cytosol] | several | - | - | -
Glycolate transport via proton symport, reversible | Glycolate [extracellular space] + H+ [extracellular space] => Glycolate [cytosol] + H+ [cytosol] | several | - | k141_105_56 | -
Glycine reversible transport via proton symport | Glycine [extracellular space] + H+ [extracellular space] => Glycine [cytosol] + H+ [cytosol] | several | - | k141_134_127 | -
Glycine transport via sodium symport | Glycine [extracellular space] + Sodium [extracellular space] => Glycine [cytosol] + Sodium [cytosol] | several | - | k141_25_41 | -
Guanine transport | Guanine [extracellular space] <=> Guanine [cytosol] | several | - | k141_60_284 | -
H2O transport via diffusion | H2O [extracellular space] <=> H2O [cytosol] | several | - | k141_145_271 (can also be spontaneous) | -
HMR 9638 | 4-Aminobutanal [cytosol] <=> 4-Aminobutanal [extracellular space] | several | - | - | -
Potassium reversible transport  via proton symport | H+ [extracellular space] + Potassium [extracellular space] => H+ [cytosol] + Potassium [cytosol] | several | - | k141_105_48 or k141_113_202 | -
Lactose transport via proton symport | H+ [extracellular space] + Lactose [extracellular space] => H+ [cytosol] + Lactose [cytosol] | several | - | - | -
LYStiDF | L-Lysine [extracellular space] <=> L-Lysine [cytosol] | several | - | k141_162_15 | -
L lactate reversible transport via proton symport | H+ [extracellular space] + L-Lactate [extracellular space] => H+ [cytosol] + L-Lactate [cytosol] | several | - | k141_105_56 | -
D mannose transport in via proton symport | H+ [extracellular space] + D-Mannose [extracellular space] => H+ [cytosol] + D-Mannose [cytosol] | several | - | k141_114_51 or k141_145_164 or k141_60_389 or k141_68_2 | -
Sodium proton antiporter  HNA is 11 | H+ [extracellular space] + Sodium [cytosol] => H+ [cytosol] + Sodium [extracellular space] | several | - | k141_113_146 or k141_113_99 or k141_162_187 or k141_60_176 | -
Nicotinamide acid uptake | Nicotinamide [extracellular space] <=> Nicotinamide [cytosol] | several | - | - | -
NO transport (diffusion) | Nitric oxide [extracellular space] <=> Nitric oxide [cytosol] | several | - | - | -
Ornithine transport via diffusion | Ornithine [extracellular space] <=> Ornithine [cytosol] | several | - | k141_162_15 | -
Phenylacetaldehyde transport  extracellular | Phenylacetaldehyde [cytosol] <=> Phenylacetaldehyde [extracellular space] | several | - | - | -
Heme transport | Protoheme [extracellular space] <=> Protoheme [cytosol] | several | - | - | -
L proline reversible transport via proton symport | H+ [extracellular space] + L-Proline [extracellular space] => H+ [cytosol] + L-Proline [cytosol] | several | - | k141_145_271 | -
Spermidine transport in via proton antiport | H+ [extracellular space] + Spermidine [cytosol] => H+ [cytosol] + Spermidine [extracellular space] | several | - | - | -
Succinate transport via proton symport | H+ [extracellular space] + Succinate [extracellular space] => H+ [cytosol] + Succinate [cytosol] | several | - | k141_34_179 | -
Thymine reversible transport via facilated diffusion | Thymine [extracellular space] <=> Thymine [cytosol] | several | - | k141_60_284 | -
Uracil transport via facilated diffusion | Uracil [extracellular space] <=> Uracil [cytosol] | several | - | k141_60_284 or k141_60_557 | -
Urea transport via facilitate diffusion | Urea [extracellular space] <=> Urea [cytosol] | several | - | k141_60_946 | -
D xylose reversible transport | D-Xylose [extracellular space] <=> D-Xylose [cytosol] | several | - | k141_162_176 or k141_60_389 | -